Organism: Homo sapiens
Category: Metabolite Pathway / Metabolic

Description:
A triglyceride (TG, triacylglycerol, TAG, or triacylglyceride) is an ester derived from glycerol and three fatty acids. Triglycerides are the main constituents of body fat in humans and other animals, as well as vegetable fat. They are also present in the blood to enable the bidirectional transference of adipose fat and blood glucose from the liver, and are a major component of human skin oils. (Wikipedia) De novo biosynthesis of triglycerides is also known as the phosphatidic acid pathway, and it is mainly associated with the liver and adipose tissue. All membrane-localized enzymes are coloured dark green in the image. First, dihydroxyacetone phosphate (or glycerone phosphate) from glycolysis is used by the cytosolic enzyme glycerol-3-phosphate dehydrogenase [NAD(+)] to synthesize sn-glycerol 3-phosphate. Second, the mitochondrial outer membrane enzyme glycerol-3-phosphate acyltransferase esterifies an acyl-group to the sn-1 position of sn-glycerol 3-phosphate to form 1-acyl-sn-glycerol 3-phosphate (lysophosphatidic acid or LPA). The next three steps are localized to the endoplasmic reticulum membrane. The enzyme 1-acyl-sn-glycerol-3-phosphate acyltransferase converts LPA into phosphatidic acid (1,2-diacyl-sn-glycerol 3-phosphate) by esterifying an acyl-group to the sn-2 position of the glycerol backbone. Next, magnesium-dependent phosphatidate phosphatase catalyzes the conversion of phosphatidic acid into diacylglycerol. Last, the enzyme diacylglycerol O-acyltransferase synthesizes triacylglycerol from diacylglycerol and a fatty acyl-CoA.

Reactions and transport:
1. NADH + Dihydroxyacetone phosphate + Hydrogen Ion => NAD + Glycerol 3-phosphate; catalysed by Glycerol-3-phosphate dehydrogenase [NAD(+)], cytoplasmic (GPD1)
2. Eicosatetraenoyl-CoA + Glycerol 3-phosphate => Coenzyme A + LPA(20:4(8Z,11Z,14Z,17Z)/0:0); catalysed by Glycerol-3-phosphate acyltransferase 1, mitochondrial (GPAM)
3. Osbondoyl-CoA + LPA(20:4(8Z,11Z,14Z,17Z)/0:0) => Coenzyme A + PA(20:4(8Z,11Z,14Z,17Z)/22:5(4Z,7Z,10Z,13Z,16Z)); catalysed by 1-acyl-sn-glycerol-3-phosphate acyltransferase alpha (AGPAT1)
4. Water + PA(20:4(8Z,11Z,14Z,17Z)/22:5(4Z,7Z,10Z,13Z,16Z)) => DG(20:4(8Z,11Z,14Z,17Z)/22:5(4Z,7Z,10Z,13Z,16Z)/0:0) + Phosphate; catalysed by Phosphatidate phosphatase LPIN1 (LPIN1)
5. Eicosapentaenoyl-CoA + DG(20:4(8Z,11Z,14Z,17Z)/22:5(4Z,7Z,10Z,13Z,16Z)/0:0) => Coenzyme A + TG(20:4(8Z,11Z,14Z,17Z)/22:5(4Z,7Z,10Z,13Z,16Z)/20:5(5Z,8Z,11Z,14Z,17Z)); catalysed by Diacylglycerol O-acyltransferase 1 (DGAT1)

Linked pathways:
Glycolysis via Dihydroxyacetone phosphate

Proteins:
Glycerol-3-phosphate acyltransferase 1, mitochondrial (GPAM, Q9HCL2); Glycerol-3-phosphate dehydrogenase [NAD(+)], cytoplasmic (GPD1, P21695); 1-acyl-sn-glycerol-3-phosphate acyltransferase alpha (AGPAT1, Q99943); Diacylglycerol O-acyltransferase 1 (DGAT1, O75907); Phosphatidate phosphatase LPIN1 (LPIN1, Q14693)

Metabolites:
Coenzyme A; DG(20:4(8Z,11Z,14Z,17Z)/22:5(4Z,7Z,10Z,13Z,16Z)/0:0); Dihydroxyacetone phosphate; Eicosapentaenoyl-CoA; Eicosatetraenoyl-CoA; Glycerol 3-phosphate; Hydrogen Ion; LPA(20:4(8Z,11Z,14Z,17Z)/0:0); NAD; NADH; Osbondoyl-CoA; PA(20:4(8Z,11Z,14Z,17Z)/22:5(4Z,7Z,10Z,13Z,16Z)); Phosphate; TG(20:4(8Z,11Z,14Z,17Z)/22:5(4Z,7Z,10Z,13Z,16Z)/20:5(5Z,8Z,11Z,14Z,17Z)); Water

References:
PMID 18238778, PMID 21873652, PMID 16214399, PMID 8944226, PMID 24549054, PMID 7772607, PMID 14702039, PMID 17974005

Pathway: De Novo Triacylglycerol Biosynthesis TG(20:4(8Z,11Z,14Z,17Z)/22:5(4Z,7Z,10Z,13Z,16Z)/20:5(5Z,8Z,11Z,14Z,17Z)) (SMP0025984, PW026859)